Methionine and cysteine metabolism in Enterococcus faecalis 182970
Subsystem of AGORA2 Enterococcus faecalis 182970, a genome-scale metabolic model of Enterococcus faecalis 182970, version 2.01. It holds 12 reactions and 17 genes.

reaction | equation | compartment | EC | gene rule | PMID
S-adenosylhomocysteine nucleosidase reversible | S-Adenosyl-L-homocysteine + H2O ⇌ Adenine + S-Ribosyl-L-homocysteine | cytosol | 3.2.2.9 | Q9I_RS10400 and Q9I_RS10400 | -
S-ribosylhomocysteine cleavage enzyme | S-Ribosyl-L-homocysteine → 4,5-dihydroxy-2,3-pentanedione + L-homocysteine | cytosol | 4.4.1.21 | Q9I_RS06680 | -
Cystathionine Beta-Synthase | L-homocysteine + L-serine → L-cystathionine + H2O | cytosol | 4.2.1.22 | 1151194.3.2114_8.peg or 1151194.3.329_5.peg | -
Cystathionine G-Lyase | L-cystathionine + H2O → 2-Oxobutanoate + L-cysteine + Ammonium | cytosol | 4.4.1.1 | Q9I_RS13990 | -
Cysteine Desulfhydrase | L-cysteine + H2O → Hydrogen sulfide + Ammonium + Pyruvate | cytosol | 4.4.1.1 | Q9I_RS13990 or (Q9I_RS14240 or Q9I_RS15955) | -
cysteine synthase | O-Acetyl-L-serine + Hydrogen sulfide → Acetate + L-cysteine + H+ | cytosol | 2.5.1.47 | 1151194.3.2114_8.peg or 1151194.3.329_5.peg | -
cysteine synthase (Thiosulfate) | O-Acetyl-L-serine + Reduced thioredoxin + thiosulfate(2-) ⇌ Acetate + L-cysteine + H+ + Sulfite + Oxidized thioredoxin | cytosol | 2.5.1.47 | Q9I_RS05050 | -
L-methionine-S-oxide reductase, reversible | L-Methionine Sulfoxide + Reduced thioredoxin ⇌ H2O + L-methionine + Oxidized thioredoxin | cytosol | 1.8.4.13, 1.8.4.14 | Q9I_RS04330 | -
Methionine Adenosyltransferase | ATP + H2O + L-methionine → S-Adenosyl-L-methionine + phosphate + Diphosphate | cytosol | 2.5.1.6 | Q9I_RS12605 | -
cystathionine b-lyase | L-cystathionine + H2O → L-homocysteine + Ammonium + Pyruvate | cytosol | 4.4.1.8 | 1151194.3.2480_18.peg | -
Serine acetyltransferase (EC 2.3.1.30) | Acetyl-CoA + L-serine → O-Acetyl-L-serine + CoA | cytosol | 2.3.1.30 | 1151194.3.2600_1.peg or 1151194.3.702_3.peg | -
L-Serine Ammonia-Lyase Ec:4.3.1.17 | L-serine → Ammonium + Pyruvate | cytosol | 4.3.1.17 | (Q9I_RS10520 or Q9I_RS16810) and (Q9I_RS16815 or Q9I_RS10525) | -